Amino Acid Metabolism in an organism or community that the file does not name
Subsystem of Halomonas_M9 (EnuhBlaise/Halomonas-elongata-Genome-Scale-Model), a genome-scale metabolic model of an organism or community that the file does not name. It holds 3 reactions and 4 genes.
The model file names no subsystems; reactions are grouped by the subsystem or pathway that their identifiers have in BiGG, VMH, KEGG or MetaCyc, so a group may be only a fragment of its pathway.

1. L-alanine dehydrogenase, EC 1.4.1.1
   L-Alanine + H2O + NAD+ -> H+ + NADH + Ammonium + Pyruvate  (cytosol)
   Genes: fig_6666666_879901_peg_2295

2. Ornithine transacetylase, EC 2.3.1.35
   N2-Acetyl-L-ornithine + L-Glutamate <-> N-Acetyl-L-glutamate + Ornithine  (cytosol)
   Genes: fig_6666666_879901_peg_1948 or fig_6666666_879901_peg_2077

3. Phosphoserine:homoserine phosphotransferase
   L-Homoserine + O-Phospho-L-serine -> O-Phospho-L-homoserine + L-Serine  (cytosol)
   Genes: fig_6666666_879901_peg_2964